Pathway: Glutathione metabolism - Streptococcus equi subsp. zooepidemicus MGCS10565
KEGG pathway sez00480
Organism: Streptococcus equi subsp. zooepidemicus MGCS10565 (Prokaryotes > Bacteria > Bacilli > Streptococcus)
Projected from a reference pathway through KEGG orthologs, so not all of it need apply to this organism.
Class: Metabolism > Metabolism of other amino acids

Reactions:
  NADPH + Glutathione disulfide => NADP+ + Glutathione. 2 Glutathione + NADP+ <=> Glutathione disulfide + NADPH + H+ (R00115, EC 1.8.1.7). Catalysed by glutathione reductase (NADPH): Sez_0867.
  Glutathione => Glutathione disulfide. Hydrogen peroxide + 2 Glutathione <=> Glutathione disulfide + 2 H2O (R00274, EC 1.11.1.9). Catalysed by glutathione peroxidase: gpo (Sez_0712).
  Cys-Gly => Glycine + L-Cysteine. Cys-Gly + H2O <=> L-Cysteine + Glycine (R00899, EC 3.4.11.2). Catalysed by aminopeptidase N: pepN (Sez_0917).
  R-S-Cysteinylglycine => S-Substituted L-cysteine + Glycine. R-S-Cysteinylglycine + H2O <=> S-Substituted L-cysteine + Glycine (R04951, EC 3.4.11.2). Catalysed by aminopeptidase N: pepN.
